Cofactor and Prosthetic Group Metabolism in an organism or community that the file does not name
Subsystem of SRR9220659.asm1 (Gibbons-Lab/2021_microbiome_course_data), a genome-scale metabolic model of an organism or community that the file does not name. It holds 22 reactions and 28 genes.
The model file names no subsystems; reactions are grouped by the subsystem or pathway that their identifiers have in BiGG, VMH, KEGG or MetaCyc, so a group may be only a fragment of its pathway.

reaction | equation | compartment | EC | gene rule | PMID
Alkaline phosphatase (Dihydroneopterin) | 2-Amino-4-hydroxy-6-(erythro-1,2,3-trihydroxypropyl)dihydropteridine triphosphate + 3 H2O -> Dihydroneopterin + 2 H+ + 3 Phosphate | cytosol | - | k141_87_130 | -
GTP cyclohydrolase II | GTP + 3 H2O -> 2 5 Diamino 6 hydroxy 4 5 phosphoribosylamino pyrimidine + Formate + 2 H+ + Diphosphate | cytosol | - | k141_111_37 | -
ATP:GTP 3'-diphosphotransferase | ATP + GTP -> AMP + Guanosine 3'-diphosphate 5'-triphosphate + H+ | cytosol | 2.7.6.5 | k141_92_7 | -
Hydroxymethylpyrimidine kinase (ATP) | 4-Amino-5-hydroxymethyl-2-methylpyrimidine + ATP -> 4-Amino-2-methyl-5-phosphomethylpyrimidine + ADP + H+ | cytosol | - | k141_38_34 | -
6-hydroxymethyl-dihydropterin pyrophosphokinase | 6-hydroxymethyl dihydropterin + ATP -> 6-hydroxymethyl-dihydropterin pyrophosphate + AMP + H+ | cytosol | - | k141_50_305 | -
Lipoate-ATP adenylate transferase | ATP + H+ + Lipoate -> Lipoyl-AMP + Diphosphate | cytosol | - | k141_50_147 | -
Nicotinamide ribonucleotide phosphohydrolase | H2O + NMN -> Phosphate + N Ribosylnicotinamide | cytosol | - | k141_89_111 | -
Purine-nucleoside phosphorylase | Phosphate + N Ribosylnicotinamide <-> Nicotinamide + Alpha-D-Ribose 1-phosphate + H+ | cytosol | - | k141_50_145 | -
Nucleotide phosphatase | Nicotinate D-ribonucleoside + Phosphate <-> Nicotinate + Alpha-D-Ribose 1-phosphate + H+ | cytosol | - | k141_50_145 | -
Pantothenate synthase | Beta-Alanine + ATP + (R)-Pantoate -> AMP + (R)-Pantothenate + Diphosphate + H+ | cytosol | - | k141_50_297 | -
Phosphopantothenate-cysteine ligase | D-4'-Phosphopantothenate + CTP + L-Cysteine -> N-((R)-4-Phosphopantothenoyl)-L-cysteine + CMP + Diphosphate + H+ | cytosol | - | k141_92_18 | -
Pyridoxal kinase | ATP + Pyridoxal -> ADP + Pyridoxal 5'-phosphate + H+ | cytosol | - | k141_38_34 | -
Riboflavin synthase | 4-(1-D-Ribitylamino)-5-aminouracil + 3,4-dihydroxy-2-butanone 4-phosphate -> 6,7-Dimethyl-8-(1-D-ribityl)lumazine + 2 H2O + Phosphate | cytosol | - | k141_87_98 | -
Staphyloferrin A Mediated Iron Acquisition | Fe2+ + Staphyloferrin A <-> Iron bound extracellular staphyloferrin A | extracellular space | - | k141_98_143 and k141_98_144 and k141_98_145 | -
Staphyloferrin B Mediated Iron Acquisition | Fe2+ + Staphyloferrin B <-> Iron bound extracellular staphyloferrin B | extracellular space | - | k141_98_143 and k141_98_144 and k141_98_145 | -
Superoxide dismutase | 2 Superoxide anion + 2 H+ -> Hydrogen peroxide + O2 | cytosol | - | k141_89_37 | -
Hydrogen peroxide reductase (thioredoxin) | Hydrogen peroxide + Reduced thioredoxin -> 2 H2O + Oxidized thioredoxin | cytosol | 1.11.1.15, 1.11.1.16 | k141_193_100 or k141_63_65 or k141_98_127 or (k141_138_28 and k141_42_6) or (k141_138_28 and k141_63_65) or (k141_138_28 and k141_87_14) or (k141_63_65 and k141_98_127) or (k141_42_6 and k141_98_126 and k141_98_127) or (k141_63_65 and k141_98_126 and k141_98_127) | -
Thiazole phosphate synthesis | ATP + L-Cysteine + 1-deoxy-D-xylulose 5-phosphate + L-Tyrosine -> 4-Hydroxy-benzyl alcohol + 4-Methyl-5-(2-phosphoethyl)-thiazole + L-Alanine + AMP + CO2 + H2O + Diphosphate + H+ | cytosol | - | k141_1_82 | -
Uroporphyrinogen methyltransferase | 2 S-Adenosyl-L-methionine + Uroporphyrinogen III -> 2 S-Adenosyl-L-homocysteine + Dihydrosirohydrochlorin + H+ | cytosol | - | k141_43_183 | -
Glycine-cleavage complex | GcvH N6-(lipoyl)lysine + Glycine + H+ -> CO2 + S-Aminomethyldihydrolipoylprotein (gcvH) | cytosol | - | k141_172_82 and k141_172_83 | -
Glycine cleavage complex | S-Aminomethyldihydrolipoylprotein (gcvH) + 5,6,7,8-Tetrahydrofolate -> Dihydrolipolprotein (gcvH) + 5,10-Methylenetetrahydrofolate + Ammonium | cytosol | - | k141_172_81 and k141_172_82 | -
Glycine-cleavage complex | Dihydrolipolprotein (gcvH) + NAD+ <-> GcvH N6-(lipoyl)lysine + H+ + NADH | cytosol | - | k141_172_82 and k141_50_279 | -